A KEGG organism pathway
Organism: Calothrix sp. PCC 6303 (Prokaryotes > Bacteria > Cyanobacteriota > Calothrix)
Derived from the reference map by orthology, which does not show that the pathway is active here.

[Reaction sequence 1 (genes listed for only part of it)]
(1) Geranylgeranyl diphosphate => Prephytoene diphosphate. 2 Geranylgeranyl diphosphate <=> Diphosphate + Prephytoene diphosphate (R02065, EC 2.5.1.32). Catalysed by 15-cis-phytoene synthase: Cal6303_5615.
(2) Prephytoene diphosphate => 15-cis-Phytoene. Prephytoene diphosphate <=> Diphosphate + 15-cis-Phytoene (R04218, EC 2.5.1.32). Catalysed by 15-cis-phytoene synthase: Cal6303_5615.
(3) 15-cis-Phytoene => 15,9'-dicis-Phytofluene. 15-cis-Phytoene + Plastoquinone <=> 15,9'-dicis-Phytofluene + Plastoquinol (R09653, EC 1.3.5.5). Catalysed by 15-cis-phytoene desaturase: Cal6303_5614.
(4) 15,9'-dicis-Phytofluene => 9,15,9'-tricis-zeta-Carotene. 15,9'-dicis-Phytofluene + Plastoquinone <=> 9,15,9'-tricis-zeta-Carotene + Plastoquinol (R09654, EC 1.3.5.5). Catalysed by 15-cis-phytoene desaturase: Cal6303_5614.
(5) 9,15,9'-tricis-zeta-Carotene <=> 9,9'-dicis-zeta-Carotene (R09655, EC 5.2.1.12). Catalysed by zeta-carotene isomerase: Cal6303_1772.
(6) 9,9'-dicis-zeta-Carotene => 7,9,9'-tricis-Neurosporene. 9,9'-dicis-zeta-Carotene + Quinone <=> 7,9,9'-tricis-Neurosporene + Hydroquinone (R09656, EC 1.3.5.6). Catalysed by zeta-carotene desaturase: Cal6303_5059.
(7) 7,9,9'-tricis-Neurosporene => 7,9,7',9'-tetracis-Lycopene. 7,9,9'-tricis-Neurosporene + Quinone <=> 7,9,7',9'-tetracis-Lycopene + Hydroquinone (R09658, EC 1.3.5.6). Catalysed by zeta-carotene desaturase: Cal6303_5059.
(8) 7,9,7',9'-tetracis-Lycopene <=> Lycopene (R07512, EC 5.2.1.13). Catalysed by prolycopene isomerase: Cal6303_5005.
(9) From the product of step 2: 15-cis-Phytoene => all-trans-Phytofluene. Reaction R09692. No gene is listed for this step.
(10) all-trans-Phytofluene => all-trans-zeta-Carotene. all-trans-Phytofluene + Acceptor <=> all-trans-zeta-Carotene + Reduced acceptor (R04787, EC 1.3.5.5). Catalysed by 15-cis-phytoene desaturase: Cal6303_5614.
(11) all-trans-zeta-Carotene => all-trans-Neurosporene. all-trans-zeta-Carotene + Reduced acceptor + Oxygen <=> all-trans-Neurosporene + 2 H2O + Acceptor (R04798, EC 1.3.5.6). Catalysed by zeta-carotene desaturase: Cal6303_5059.
(12) all-trans-Neurosporene => Lycopene. all-trans-Neurosporene + Reduced acceptor + Oxygen <=> Lycopene + Acceptor + 2 H2O (R04800, EC 1.3.5.6). Catalysed by zeta-carotene desaturase: Cal6303_5059.

[Reaction sequence 2]
(1) Lycopene <=> gamma-Carotene (R05341, EC 5.5.1.19). Catalysed by lycopene cyclase CruA: Cal6303_1474; lycopene cyclase CruP: Cal6303_5438.
(2) gamma-Carotene <=> beta-Carotene (R03824, EC 5.5.1.19). Catalysed by lycopene cyclase CruA: Cal6303_1474; lycopene cyclase CruP: Cal6303_5438.
(3) beta-Carotene => beta-Cryptoxanthin. beta-Carotene + 2 Reduced ferredoxin + H+ + Oxygen <=> beta-Cryptoxanthin + 2 Oxidized ferredoxin + H2O (R07558, EC 1.14.13.-). Catalysed by beta-carotene hydroxylase: Cal6303_0555.
(4) beta-Cryptoxanthin => Zeaxanthin. beta-Cryptoxanthin + 2 Reduced ferredoxin + H+ + Oxygen <=> Zeaxanthin + 2 Oxidized ferredoxin + H2O (R07559, EC 1.14.13.-). Catalysed by beta-carotene hydroxylase: Cal6303_0555.

[Further reactions]
Prephytoene diphosphate => 15-cis-Phytoene. Prephytoene diphosphate <=> all-trans-Phytoene + Diphosphate (R07270, EC 2.5.1.32). Catalysed by 15-cis-phytoene synthase: Cal6303_5615.
15-cis-Phytoene => all-trans-Phytofluene. all-trans-Phytoene + Acceptor <=> all-trans-Phytofluene + Reduced acceptor (R04786, EC 1.3.5.5). Catalysed by 15-cis-phytoene desaturase: Cal6303_5614.
(2'S)-Deoxymyxol 2'-alpha-L-fucoside <=> (3R,2'S)-Myxol 2'-alpha-L-fucoside (R07556, EC 1.14.13.-). Catalysed by beta-carotene hydroxylase: Cal6303_0555.
(2'S)-Deoxymyxol 2'-(2,4-di-O-methyl-alpha-L-fucoside) <=> (3R,2'S)-Myxol 2'-(2,4-di-O-methyl-alpha-L-fucoside) (R07554, EC 1.14.13.-). Catalysed by beta-carotene hydroxylase: Cal6303_0555.
beta-Carotene <=> Echinenone (R12179). Catalysed by beta-carotene ketolase (CrtO type): Cal6303_3059.
Echinenone => 3'-Hydroxyechinenone. Echinenone + 2 Reduced ferredoxin + H+ + Oxygen <=> 3'-Hydroxyechinenone + 2 Oxidized ferredoxin + H2O (R07561, EC 1.14.13.-). Catalysed by beta-carotene hydroxylase: Cal6303_0555.
Echinenone <=> Canthaxanthin (R12180). Catalysed by beta-carotene ketolase (CrtO type): Cal6303_3059.
Zeaxanthin => Zeaxanthin diglucoside. Zeaxanthin + 2 UDP-glucose <=> Zeaxanthin diglucoside + 2 UDP (R07574, EC 2.4.1.276). Catalysed by zeaxanthin glucosyltransferase: Cal6303_0637.

This pathway is Carotenoid biosynthesis - Calothrix sp. PCC 6303.
KEGG pathway calt00906
Class: Metabolism > Metabolism of terpenoids and polyketides

[Modules complete in this genome]
Lycopene biosynthesis, geranylgeranyl-PP => lycopene (M00097)
Zeaxanthin biosynthesis, lycopene => beta-carotene => zeaxanthin (M01045)
